One subsystem of Lactobacillus collinoides DSM 20515 = JCM 1123 (Tjmoutinho/Lactobacillus), a genome-scale metabolic model of Secundilactobacillus collinoides DSM 20515 = JCM 1123: 4 reactions and 8 genes.
The model file names no subsystems; reactions are grouped by the subsystem or pathway that their identifiers have in BiGG, VMH, KEGG or MetaCyc, so a group may be only a fragment of its pathway.

reaction | equation | compartment | EC | gene rule | PMID
N-Acetyl-beta-alanine amidohydrolase | H2O + N-Acetyl-beta-alanine ⇌ Acetate + beta-Alanine | cytosol | 3.5.1.21 | 1423733_._3_._peg_._1745 or 1423733_._3_._peg_._1746 | -
3-aminopropanal:NAD+ oxidoreductase | NADH + 2 H+ + beta-Alanine ⇌ H2O + NAD + 3-Aminopropanal | cytosol | 1.2.1.-, 1.2.1.19, 1.2.1.3 | 1423733_._3_._peg_._4295 | -
beta-alanyl-CoA ammonia-lyase (acryloyl-CoA-forming) | beta-Alanyl-CoA ⇌ NH3 + Acrylyl-CoA | cytosol | 4.3.1.6 | 1423733_._3_._peg_._1590 or 1423733_._3_._peg_._1591 or 1423733_._3_._peg_._1592 | -
L-aspartate 1-carboxy-lyase (beta-alanine-forming) | L-Aspartate + H+ → CO2 + beta-Alanine | cytosol | 4.1.1.11, 4.1.1.15 | 1423733_._3_._peg_._4531 or 1423733_._3_._peg_._4532 | -

Subsystem: beta-Alanine metabolism